Phenylalanine, tyrosine and tryptophan biosynthesis in Rickettsia prowazekii (strain Madrid E)
Subsystem of Path2Models BMID000000140207, a genome-scale metabolic model of Rickettsia prowazekii (strain Madrid E). It holds 7 reactions and 1 gene.
The model assigns no subsystems; reactions are grouped by the KEGG pathway of their KEGG reaction, so a group may be only a fragment of its pathway. Arrows are two-way because the pipeline did not curate directions.

- 2-oxoglutarate + L-phenylalanine ⇌ keto-phenylpyruvate + L-glutamate in the intracellular. L-Phenylalanine:2-oxoglutarate aminotransferase (EC 2.6.1.1, 2.6.1.24, 2.6.1.42, 2.6.1.5, 2.6.1.57, 2.6.1.58, 2.6.1.60, 2.6.1.7, 2.6.1.9), encoded by RP091. KEGG R00694.
- 2-oxoglutarate + L-tyrosine zwitterion ⇌ 3-(4-hydroxyphenyl)pyruvate + L-glutamate in the intracellular. L-tyrosine:2-oxoglutarate aminotransferase (EC 2.6.1.1, 2.6.1.5, 2.6.1.57, 2.6.1.9), encoded by RP091. KEGG R00734.
- H(+) + H2O + dioxygen + L-tyrosine zwitterion ⇌ H(+) + NH4(+) + 3-(4-hydroxyphenyl)pyruvate + hydrogen peroxide in the intracellular. L-Tyrosine:oxygen oxidoreductase (deaminating) (EC 1.4.3.2), encoded by RP091. KEGG R00729.
- pyruvate + L-tyrosine zwitterion ⇌ 3-(4-hydroxyphenyl)pyruvate + L-alanine zwitterion in the intracellular. L-tyrosine:pyruvate aminotransferase (EC 2.6.1.58), encoded by RP091. KEGG R09254.
- pyruvate + L-phenylalanine ⇌ keto-phenylpyruvate + L-alanine zwitterion in the intracellular. L-phenylalanine:pyruvate aminotransferase (EC 2.6.1.58), encoded by RP091. KEGG R00692.
- H2O + NAD(+) + L-phenylalanine ⇌ H(+) + NADH(2-) + NH4(+) + keto-phenylpyruvate in the intracellular. L-phenylalanine:NAD+ oxidoreductase (deaminating) (EC 1.4.1.20, 1.4.1.9), encoded by RP091. KEGG R00688.
- H2O + dioxygen + L-phenylalanine ⇌ NH4(+) + keto-phenylpyruvate + hydrogen peroxide in the intracellular. L-Phenylalanine:oxygen oxidoreductase (deaminating) (EC 1.4.3.2), encoded by RP091. KEGG R00689.